Cofactor and Prosthetic Group Metabolism in an organism or community that the file does not name
Subsystem of lane122s000605_bin.2.o (franciscozorrilla/soil_auxo), a genome-scale metabolic model of an organism or community that the file does not name. It holds 3 reactions and 4 genes.
The model file names no subsystems; reactions are grouped by the subsystem or pathway that their identifiers have in BiGG, VMH, KEGG or MetaCyc, so a group may be only a fragment of its pathway.

reaction | equation | compartment | EC | gene rule | PMID
NP1_1: Nucleotide phosphatase | Nicotinate D-ribonucleoside + Phosphate <=> Nicotinate + Alpha-D-Ribose 1-phosphate + H+ | cytosol | - | - | -
PNP_1: Purine-nucleoside phosphorylase | Phosphate + N Ribosylnicotinamide <=> Nicotinamide + Alpha-D-Ribose 1-phosphate + H+ | cytosol | - | - | -
THIORDXi: Hydrogen peroxide reductase (thioredoxin) | Hydrogen peroxide + Reduced thioredoxin => 2 H2O + Oxidized thioredoxin | cytosol | 1.11.1.15, 1.11.1.16 | (k141_317551_flag_1_multi_6_0000_len_27277_4 and k141_318464_flag_1_multi_6_0000_len_6276_7) or (k141_318464_flag_1_multi_6_0000_len_6276_7 and k141_325393_flag_1_multi_7_0000_len_3950_2) or (k141_318464_flag_1_multi_6_0000_len_6276_7 and k141_459227_flag_1_multi_6_0000_len_13017_7) | -

Genes: k141_317551_flag_1_multi_6_0000_len_27277_4, k141_318464_flag_1_multi_6_0000_len_6276_7, k141_325393_flag_1_multi_7_0000_len_3950_2, k141_459227_flag_1_multi_6_0000_len_13017_7